Cholesterol metabolism in Helicobacter pylori HP250BFiii
Subsystem of AGORA2 Helicobacter pylori HP250BFiii, a genome-scale metabolic model of Helicobacter pylori HP250BFiii, version 2.01. It holds 4 reactions and 3 genes.
Reactions are grouped by the subsystem they have in other AGORA2 strains.

1. Dimethylallyltranstransferase (DMATT), EC 2.5.1.1
   Dimethylallyl diphosphate + Isopentenyl diphosphate → Geranyl diphosphate + Diphosphate  (cytoplasm)
   Genes: unknown genes and HMPREF1445_RS06835 and unknown gene
   Rhea 22411; KEGG R01658; MetaNetX MNXR97512

2. Geranyltranstransferase (GRTT), EC 2.5.1.10
   Geranyl diphosphate + Isopentenyl diphosphate → Farnesyl diphosphate + Diphosphate  (cytoplasm)
   Genes: (unknown gene and HMPREF1445_RS06835 and unknown genes or HMPREF1445_RS06835
   Rhea 19364; KEGG R02003; MetaNetX MNXR99634

3. Farnesyltranstransferase (Trans, Trans, Cis-Geranylgeranyl Diphosphate-Generating) (FT), EC 2.5.1.-
   Farnesyl diphosphate + Isopentenyl diphosphate → Diphosphate + trans,trans,cis-Geranylgeranyl diphosphate  (cytoplasm)
   Genes: HMPREF1445_RS04510
   MetaNetX MNXR99666

4. Squalene epoxidase (nad[c]) (SQLE)
   proton + Nicotinamide adenine dinucleotide - reduced + O2 + squalene → (S)-2,3-epoxysqualene + Water + Nicotinamide adenine dinucleotide  (cytoplasm)
   Genes: WP_001949231.1
   MetaNetX MNXR4898